Glyoxylate and dicarboxylate metabolism in Lactiplantibacillus plantarum IPLA88
Subsystem of Lactobacillus plantarum IPLA88 (Tjmoutinho/Lactobacillus), a genome-scale metabolic model of Lactiplantibacillus plantarum IPLA88. It holds 7 reactions and 7 genes.
The model file names no subsystems; reactions are grouped by the subsystem or pathway that their identifiers have in BiGG, VMH, KEGG or MetaCyc, so a group may be only a fragment of its pathway.

reaction | equation | compartment | EC | gene rule | PMID
(R)-Glycerate:NAD+ oxidoreductase | NAD + Glycerate <=> NADH + H+ + Tartronate semialdehyde | cytosol | 1.1.1.60 | 1328309_._5_._peg_._3143 or 1328309_._5_._peg_._3143 | -
(R)-Glycerate:NADP+ oxidoreductase | NADP + Glycerate <=> NADPH + H+ + Tartronate semialdehyde | cytosol | 1.1.1.60 | 1328309_._5_._peg_._3143 or 1328309_._5_._peg_._3143 | -
(R,R)-tartrate hydro-lyase (oxaloacetate-forming) | Tartrate => H2O + Oxaloacetate | cytosol | 4.2.1.32 | 1328309_._5_._peg_._1963 or 1328309_._5_._peg_._1964 | -
Glycolate:NADP+ oxidoreductase | NADP + Glycolate <=> NADPH + Glyoxalate + H+ | cytosol | 1.1.1.26, 1.1.1.79 | 1328309_._5_._peg_._477 and 1328309_._5_._peg_._477 | -
Glycolate:NAD+ oxidoreductase | NAD + Glycolate <=> NADH + Glyoxalate + H+ | cytosol | 1.1.1.26, 1.1.1.29, 1.1.99.14 | (1328309_._5_._peg_._477 and 1328309_._5_._peg_._477) or 1328309_._5_._peg_._477 | -
glycine synthase | NAD + Glycine + Tetrahydrofolate <=> NADH + CO2 + NH3 + 5-10-Methylenetetrahydrofolate | cytosol | 1.4.4.2, 1.8.1.4, 2.1.2.10 | 1328309_._5_._peg_._2139 | -
hydroxypyruvate carboxy-lyase (glycolaldehyde-forming) | H+ + Hydroxypyruvate <=> CO2 + Glycolaldehyde | cytosol | 4.1.1.40 | 1328309_._5_._peg_._1591 or 1328309_._5_._peg_._2916 | -

Genes: 1328309_._5_._peg_._3143, 1328309_._5_._peg_._1963, 1328309_._5_._peg_._1964, 1328309_._5_._peg_._477, 1328309_._5_._peg_._2139, 1328309_._5_._peg_._1591, 1328309_._5_._peg_._2916